Histidine metabolism in Lacticaseibacillus paracasei
Subsystem of Lactobacillus paracasei strain 1316.rep1_LPAR (Tjmoutinho/Lactobacillus), a genome-scale metabolic model of Lacticaseibacillus paracasei. It holds 15 reactions and 16 genes.
The model file names no subsystems; reactions are grouped by the subsystem or pathway that their identifiers have in BiGG, VMH, KEGG or MetaCyc, so a group may be only a fragment of its pathway.

- 2-Oxoglutarate + L-histidinol-phosphate <-> L-Glutamate + imidazole acetol-phosphate in the cytosol. 5-Amino-2-oxopentanoate:2-oxoglutarate aminotransferase (EC 2.6.1.9), encoded by 1597_._17_._peg_._1993 or 1597_._17_._peg_._2003.
- H2O + N-Formyl-L-glutamate <-> L-Glutamate + Formate in the cytosol. N-Formyl-L-glutamate amidohydrolase (EC 3.5.1.68), encoded by 1597_._17_._peg_._2603.
- L-Glutamate + Formamide -> H2O + N-Formimino-L-glutamate in the cytosol. N-Formimino-L-glutamate formiminohydrolase (EC 3.5.3.8), encoded by 1597_._17_._peg_._356.
- L-Glutamate + 5-Formiminotetrahydrofolate <-> Tetrahydrofolate + N-Formimino-L-glutamate in the cytosol. 5-Formiminotetrahydrofolate:L-glutamate N-formiminotransferase (EC 2.1.2.5), encoded by 1597_._17_._peg_._667.
- H2O + N-Formyl-L-aspartate <-> L-Aspartate + Formate in the cytosol. N-Formyl-L-aspartate amidohydrolase (EC 3.5.1.15, 3.5.1.8), encoded by 1597_._17_._peg_._1043.
- ATP + PRPP -> PPi + H+ + Phosphoribosyl-ATP in the cytosol. 1-(5-phospho-D-ribosyl)-ATP:diphosphate phospho-alpha-D-ribosyl-transferase (EC 2.4.2.17), encoded by 1597_._17_._peg_._2002.
- H2O + Phosphoribosyl-ATP -> PPi + 2 H+ + Phosphoribosyl-AMP in the cytosol. Phosphoribosyl-ATP pyrophosphohydrolase (EC 3.6.1.31), encoded by 1597_._17_._peg_._1994 and 1597_._17_._peg_._1995.
- H2O + Phosphoribosyl-AMP <-> phosphoribosylformiminoaicar-phosphate in the cytosol. 1-(5-phospho-D-ribosyl)-AMP 1,6-hydrolase (EC 3.5.4.19), encoded by 1597_._17_._peg_._1994 and 1597_._17_._peg_._1995.
- H+ + phosphoribosylformiminoaicar-phosphate <-> phosphoribulosylformimino-AICAR-phosphate in the cytosol. N-(5'-Phospho-D-ribosylformimino)-5-amino-1- (5''-phospho-D-ribosyl)-4-imidazolecarboxamide ketol-isomerase (EC 5.3.1.16), encoded by 1597_._17_._peg_._1997.
- L-Glutamine + phosphoribulosylformimino-AICAR-phosphate -> L-Glutamate + 2 H+ + D-erythro-imidazol-glycerol-phosphate + AICAR in the cytosol. Imidazole-glycerol-3-phosphate synthase (EC 2.4.2.-, 4.1.3.-, 4.3.2.10), encoded by 1597_._17_._peg_._1996.
- D-erythro-imidazol-glycerol-phosphate -> H2O + imidazole acetol-phosphate in the cytosol. D-erythro-1-(Imidazol-4-yl)glycerol 3-phosphate hydro-lyase (EC 4.2.1.19), encoded by 1597_._17_._peg_._1999 or 1597_._17_._peg_._715.
- H2O + L-histidinol-phosphate -> Phosphate + L-Histidinol in the cytosol. L-Histidinol-phosphate phosphohydrolase (EC 3.1.3.15), encoded by 1597_._17_._peg_._916.
- NAD + L-Histidinol <-> NADH + H+ + L-Histidinal in the cytosol. L-Histidinol:NAD+ oxidoreductase (EC 1.1.1.23), encoded by 1597_._17_._peg_._2000 or 1597_._17_._peg_._2000.
- H2O + NAD + L-Histidinal -> NADH + 2 H+ + L-Histidine in the cytosol. L-Histidinal:NAD+ oxidoreductase (EC 1.1.1.23), encoded by 1597_._17_._peg_._2000 or 1597_._17_._peg_._2000.
- H2O + Anserine <-> beta-Alanine + 1-Methylhistidine in the cytosol. beta-Alanyl-N(pai)-methyl-L-histidine hydrolase (EC 3.4.13.20, 3.4.13.5), encoded by 1597_._17_._peg_._1210.